Bacterial chemotaxis - Edwardsiella piscicida C07-087
KEGG pathway etc02030
Organism: Edwardsiella piscicida C07-087 (Prokaryotes > Bacteria > Enterobacteria > Edwardsiella)
Genes are placed on KEGG's reference pathway by orthology. The organism may not use every step.
Class: Cellular Processes > Cell motility

Chemotaxis is the process by which cells sense chemical gradients in their environment and then move towards more favorable conditions. In chemotaxis, events at the receptors control autophosphorylation of the CheA histidine kinase, and the phosphohistidine is the substrate for the response regulator CheY, which catalyzes the transfer of the phosphoryl group to a conserved aspartate. The resulting CheY-P can interact with the switch mechanism in the motor. This interaction causes a change in behavior, such as in direction or speed of rotation of flagella.

Interactions and regulation (reference wiring, genes placed by orthology):
ETAC_06340 [cheA] activates ETAC_06370 [cheY] and ETAC_06365 [cheB] by phosphorylation.
ETAC_06365 [cheB] activates and inhibits ETAC_07975 [mcp] group (ETAC_07975 [mcp], ETAC_16075 [mcp], ETAC_06350 [tsr], ETAC_10830 [tsr], ETAC_12130 [tsr], ETAC_13815 [tsr], ETAC_16215 [tsr], ETAC_06355 [tap]) by demethylation.
ETAC_07975 [mcp] group activates the complex of ETAC_06345 [cheW] + ETAC_06340 [cheA].
ETAC_06370 [cheY] acts indirectly on the complex of ETAC_10195 [fliN] + fliM + fliG.
The complex of ETAC_10195 [fliN] + fliM + fliG acts indirectly on the complex of ETAC_06330 [motA] + ETAC_06335 [motB].
ETAC_06360 [cheR] activates and inhibits ETAC_07975 [mcp] group by methylation.
ETAC_06375 [cheZ] inhibits ETAC_06370 [cheY] by dephosphorylation.
ETAC_10195 [fliN] inhibits ETAC_06370 [cheY] by dephosphorylation.
Maltose activates malE.
D-Ribose activates ETAC_16885 [rbsB].
Dipeptide activates ETAC_16190 [dppA].
ETAC_16190 [dppA] activates ETAC_06355 [tap].
ETAC_06355 [tap] activates the complex of ETAC_06345 [cheW] + ETAC_06340 [cheA].
Serine activates ETAC_06350 [tsr] group (ETAC_06350 [tsr], ETAC_10830 [tsr], ETAC_12130 [tsr], ETAC_13815 [tsr], ETAC_16215 [tsr]).
ETAC_06350 [tsr] group activates the complex of ETAC_06345 [cheW] + ETAC_06340 [cheA].

Genes:
ETAC_07975: methyl-accepting chemotaxis protein [K03406]
ETAC_16075: methyl-accepting chemotaxis sensory transducer [K03406]
ETAC_06350: methyl-accepting chemotaxis protein I [K05874]
ETAC_10830: Methyl-accepting chemotaxis protein I [K05874]
ETAC_12130: methyl-accepting chemotaxis sensory transducer [K05874]
ETAC_13815: methyl-accepting chemotaxis sensory transducer [K05874]
ETAC_16215: methyl-accepting chemotaxis sensory transducer [K05874]
ETAC_06355: Methyl-accepting chemotaxis protein IV [K05877]
malE (ETAC_00880): maltose ABC transporter periplasmic protein [K10108]
ETAC_16885: D-ribose transporter subunit RbsB [K10439]
ETAC_16190: dipeptide ABC transporter periplasmic substrate-binding protein DppA [K12368]
ETAC_06340: chemotaxis protein CheA [K03407; EC 2.7.13.3]
ETAC_06345: purine-binding chemotaxis protein [K03408]
ETAC_06370: chemotaxis regulator transmitting signal to flagellar motor component [K03413]
ETAC_06375: chemotaxis regulator CheZ [K03414]
ETAC_06365: chemotaxis-specific protein-glutamate methyltransferase [K03412; EC 3.1.1.61, 3.5.1.44]
ETAC_06360: chemotaxis methyltransferase CheR [K00575; EC 2.1.1.80]
fliG (ETAC_10160): flagellar motor switch protein G [K02410]
fliM (ETAC_10190): flagellar motor switch protein FliM [K02416]
ETAC_10195: Flagellar motor switch protein FliN [K02417]
ETAC_06330: flagellar motor protein MotA [K02556]
ETAC_06335: Flagellar motor rotation protein MotB [K02557]

Compounds on the reference map, across all species:
L-Aspartate; Dipeptide; D-Ribose; D-Galactose; Maltose; Serine

Related pathways:
Flagellar assembly
